Metabolite Repair in an organism or community that the file does not name
Subsystem of ecoli (brunosate21-a11y/Metabolic-Modeling-Workflow.), a genome-scale metabolic model of an organism or community that the file does not name. It holds 8 reactions and 2 genes.
The model file names no subsystems; reactions are grouped by the subsystem or pathway that their identifiers have in BiGG, VMH, KEGG or MetaCyc, so a group may be only a fragment of its pathway.

1. NADH hydratase (NADHHR)
   H2O + NADH => (R)-NADHX  (cytosol)
   Genes: NP_416293.1 (can also be spontaneous)

2. NADHX epimerase (NADHXE)
   Adenosine 5'-(3-{5-[(2S)-5-carbamoyl-2-hydroxy-3,4-dihydropyridin-1-yl]-5-deoxy-?-D-ribofuranosyl} dihydrogen diphosphate) <=> (R)-NADHX  (cytosol)
   Genes: NP_418588.1

3. NADH hydratase (NADHHS)
   H2O + NADH => Adenosine 5'-(3-{5-[(2S)-5-carbamoyl-2-hydroxy-3,4-dihydropyridin-1-yl]-5-deoxy-?-D-ribofuranosyl} dihydrogen diphosphate)  (cytosol)
   Genes: NP_416293.1 (can also be spontaneous)

4. NADHX dehydratase (NADHXD)
   ADP + Adenosine 5'-(3-{5-[(2S)-5-carbamoyl-2-hydroxy-3,4-dihydropyridin-1-yl]-5-deoxy-?-D-ribofuranosyl} dihydrogen diphosphate) => AMP + H+ + NADH + Phosphate  (cytosol)
   Genes: NP_418588.1

5. NADPH hydratase (NADPHHR)
   H2O + NADPH => (R)-NADPHX  (cytosol)
   Genes: NP_416293.1 (can also be spontaneous)

6. NADPHX epimerase (NADPHXE)
   (R)-NADPHX <=> (S)-NADPHX  (cytosol)
   Genes: NP_418588.1

7. NADPHX dehydratase (NADPHXD)
   ADP + (S)-NADPHX => AMP + H+ + NADPH + Phosphate  (cytosol)
   Genes: NP_418588.1

8. NADPH hydratase (NADPHHS)
   H2O + NADPH => (S)-NADPHX  (cytosol)
   Genes: NP_416293.1 (can also be spontaneous)